One subsystem of Bacteria_sp_5 (MetabioinfomicsLab/Sanguineti_2025_code), a genome-scale metabolic model of an organism or community that the file does not name: 3 reactions and 3 genes.

1. chorismate pyruvate-lyase (amino-accepting; anthranilate-forming), EC 4.1.3.27
   NH3 + Chorismate → H2O + H+ + Pyruvate + Anthranilate  (cytosol)
   Genes: mca_mca_bin_89263_contig_24872_3013_4485 and mca_mca_bin_89263_contig_24872_4491_5045

2. Chorismate pyruvate-lyase (amino-accepting), EC 4.1.3.27
   L-Glutamine + Chorismate → H+ + Pyruvate + L-Glutamate + Anthranilate  (cytosol)
   Genes: mca_mca_bin_89263_contig_24872_3013_4485 and mca_mca_bin_89263_contig_24872_4491_5045

3. chorismate:L-glutamine aminotransferase, EC 2.6.1.85, 6.3.5.8
   L-Glutamine + Chorismate ⇌ L-Glutamate + ADC  (cytosol)
   Genes: mca_mca_bin_89263_contig_24872_3013_4485 and mca_mca_bin_89263_contig_24872_4491_5048

Subsystem: seed.pwy24